Organism: Mus musculus
Category: Metabolic

Summary
A triglyceride (TG, triacylglycerol, TAG, or triacylglyceride) is an ester derived from glycerol and three fatty acids. Triglycerides are the main constituents of body fat in humans and other animals, as well as vegetable fat. They are also present in the blood to enable the bidirectional transference of adipose fat and blood glucose from the liver, and are a major component of human skin oils (Wikipedia). De novo biosynthesis of triglycerides is also known as the phosphatidic acid pathway, and it is mainly associated with the liver and adipose tissue. All membrane-localized enzymes are coloured dark green in the image. First, dihydroxyacetone phosphate (or glycerone phosphate) from glycolysis is used by the cytosolic enzyme glycerol-3-phosphate dehydrogenase [NAD(+)] to synthesize sn-glycerol 3-phosphate. Second, the mitochondrial outer membrane enzyme glycerol-3-phosphate acyltransferase esterifies an acyl-group to the sn-1 position of sn-glycerol 3-phosphate to form 1-acyl-sn-glycerol 3-phosphate (lysophosphatidic acid or LPA). The next three steps are localized to the endoplasmic reticulum membrane. The enzyme 1-acyl-sn-glycerol-3-phosphate acyltransferase converts LPA into phosphatidic acid (1,2-diacyl-sn-glycerol 3-phosphate) by esterifying an acyl-group to the sn-2 position of the glycerol backbone. Next, magnesium-dependent phosphatidate phosphatase catalyzes the conversion of phosphatidic acid into diacylglycerol. Last, the enzyme diacylglycerol O-acyltransferase synthesizes triacylglycerol from diacylglycerol and a fatty acyl-CoA.

Proteins
Diacylglycerol O-acyltransferase 1 (Dgat1, Q9Z2A7); Glycerol-3-phosphate acyltransferase 1, mitochondrial (Gpam, Q61586); Phosphatidate phosphatase LPIN1 (Lpin1, Q91ZP3); 1-acyl-sn-glycerol-3-phosphate acyltransferase beta (Agpat2, Q8K3K7); Glycerol-3-phosphate dehydrogenase [NAD(+)], cytoplasmic (Gpd1, P13707)

Metabolites
Clupanodonoyl-CoA; Coenzyme A; DG(20:4(8Z,11Z,14Z,17Z)/22:5(7Z,10Z,13Z,16Z,19Z)/0:0); Dihydroxyacetone phosphate; Docosahexaenoyl-CoA; Eicosatetraenoyl-CoA; Glycerol 3-phosphate; Hydrogen Ion; LPA(20:4(8Z,11Z,14Z,17Z)/0:0); NAD; NADH; PA(20:4(8Z,11Z,14Z,17Z)/22:5(7Z,10Z,13Z,16Z,19Z)); Phosphate; TG(20:4(8Z,11Z,14Z,17Z)/22:5(7Z,10Z,13Z,16Z,19Z)/22:6(4Z,7Z,10Z,13Z,16Z,19Z)); Water

Reactions
1. NADH + Dihydroxyacetone phosphate + Hydrogen Ion => NAD + Glycerol 3-phosphate; catalysed by Glycerol-3-phosphate dehydrogenase [NAD(+)], cytoplasmic (Gpd1)
2. Eicosatetraenoyl-CoA + Glycerol 3-phosphate => Coenzyme A + LPA(20:4(8Z,11Z,14Z,17Z)/0:0); catalysed by Glycerol-3-phosphate acyltransferase 1, mitochondrial (Gpam)
3. Transport: LPA(20:4(8Z,11Z,14Z,17Z)/0:0) [Mitochondrial Outer Membrane] => LPA(20:4(8Z,11Z,14Z,17Z)/0:0) [Endoplasmic Reticulum Membrane]
4. Clupanodonoyl-CoA + LPA(20:4(8Z,11Z,14Z,17Z)/0:0) => Coenzyme A + PA(20:4(8Z,11Z,14Z,17Z)/22:5(7Z,10Z,13Z,16Z,19Z)); catalysed by 1-acyl-sn-glycerol-3-phosphate acyltransferase beta (Agpat2)
5. Water + PA(20:4(8Z,11Z,14Z,17Z)/22:5(7Z,10Z,13Z,16Z,19Z)) => DG(20:4(8Z,11Z,14Z,17Z)/22:5(7Z,10Z,13Z,16Z,19Z)/0:0) + Phosphate; catalysed by Phosphatidate phosphatase LPIN1 (Lpin1)
6. Docosahexaenoyl-CoA + DG(20:4(8Z,11Z,14Z,17Z)/22:5(7Z,10Z,13Z,16Z,19Z)/0:0) => Coenzyme A + TG(20:4(8Z,11Z,14Z,17Z)/22:5(7Z,10Z,13Z,16Z,19Z)/22:6(4Z,7Z,10Z,13Z,16Z,19Z)); catalysed by Diacylglycerol O-acyltransferase 1 (Dgat1)

Linked pathways
Glycolysis via Dihydroxyacetone phosphate

Pathway: De Novo Triacylglycerol Biosynthesis TG(20:4(8Z,11Z,14Z,17Z)/22:5(7Z,10Z,13Z,16Z,19Z)/22:6(4Z,7Z,10Z,13Z,16Z,19Z)) (SMP0068175, PW069185)